Thiamine metabolism in Prevotella nigrescens
Subsystem of 28133.90 (emmamglass/Bacterial_Pathogens_GENRE_Database), a genome-scale metabolic model of Prevotella nigrescens. It holds 10 reactions and 14 genes.
The model file names no subsystems; reactions are grouped by the subsystem or pathway that their identifiers have in BiGG, VMH, KEGG or MetaCyc, so a group may be only a fragment of its pathway.
Identifiers like pit:PIN17_A0611 are KEGG genes, often of other species, which seem to stand in for this genome's matching genes.

- Toxopyrimidine + ATP <=> ADP + H+ + 4-Amino-5-phosphomethyl-2-methylpyrimidine in the cytosol. Hydroxymethylpyrimidine Kinase (Phosphorylating) (EC 2.7.1.49), encoded by pit:PIN17_A0611 or pit:PIN17_A0736 or pdn:HMPREF9137_0302.
- 4-Amino-5-phosphomethyl-2-methylpyrimidine + ATP <=> 4-Amino-2-methyl-5-diphosphomethylpyrimidine + ADP in the cytosol. Hydroxymethylpyrimidine Phosphokinase (EC 2.7.4.7), encoded by pit:PIN17_A0611 or pit:PIN17_A0736 or pdn:HMPREF9137_0302.
- 4-Methyl-5--2-phosphoethyl-thiazole + H+ + 4-Amino-2-methyl-5-diphosphomethylpyrimidine <=> PPi + Thiamine phosphate in the cytosol. Tmp-Ppase (EC 2.5.1.3), encoded by pit:PIN17_A0610 or pit:PIN17_A1631 or pit:PIN17_A0607.
- Thiamine phosphate + H2O => Thiamin + Phosphate + H+ in the cytosol. Rxnqt-4191.D (EC 3.1.3.-, 3.1.3.100, 3.1.3.2), encoded by psuu:Psuf_007680 or llm:llmg_1854 or pit:PIN17_A0065 or has:Halsa_1573.
- ATP + Thiamin <=> AMP + TPP + H+ in the cytosol. Thiamine Pyrophosphokinase (EC 2.7.6.2), encoded by pit:PIN17_A1876.
- TPP + H2O <=> Phosphate + H+ + Thiamine phosphate in the cytosol. Thiamin Diphosphate Phosphohydrolase (EC 3.6.1.15), encoded by psuu:Psuf_007680 or pit:PIN17_A0065 or has:Halsa_1573.
- ATP + Thiamine phosphate => ADP + TPP in the cytosol. ATP:thiamin-phosphate phosphotransferase (EC 2.7.4.16), encoded by pit:PIN17_A1801.
- 4-Amino-5-phosphomethyl-2-methylpyrimidine => Pyridoxal phosphate + L-Histidine in the cytosol. rxn40428_c, no gene assigned.
- Toxopyrimidine => AIR in the cytosol. rxn02485, encoded by pit:PIN17_A0609.
- Pyruvate + H+ + Glyceraldehyde3-phosphate => CO2 + 1-deoxy-D-xylulose5-phosphate in the cytosol. 1-Deoxy-D-Xylulose-5-Phosphate Synthase (EC 2.2.1.7), encoded by pit:PIN17_A0425.

Genes: pit:PIN17_A0611, pit:PIN17_A0736, pdn:HMPREF9137_0302, psuu:Psuf_007680, llm:llmg_1854, pit:PIN17_A0065, has:Halsa_1573, pit:PIN17_A0610, pit:PIN17_A1631, pit:PIN17_A0607, pit:PIN17_A0609, pit:PIN17_A0425, pit:PIN17_A1801, pit:PIN17_A1876